D-Alanine metabolism in an organism or community that the file does not name
Subsystem of Rhodobacter_fbamdl_KBase_model (kbaseapps/FBAFileUtil), a genome-scale metabolic model of an organism or community that the file does not name. It holds 3 reactions and 4 genes.
The model file names no subsystems; reactions are grouped by the subsystem or pathway that their identifiers have in BiGG, VMH, KEGG or MetaCyc, so a group may be only a fragment of its pathway.

reaction | equation | compartment | EC | gene rule | PMID
L-Alanine racemase | L-Alanine ⇌ D-Alanine | cytosol_0 | 5.1.1.1 | RSP_2460 | -
D-Alanine:2-oxoglutarate aminotransferase | 2-Oxoglutarate + D-Alanine ⇌ D-Glutamate + Pyruvate | cytosol_0 | 2.6.1.21 | RSP_1768 or RSP_3455 | -
D-AlanineD-Alanine ligase (ADP-forming) | ATP + 2 D-Alanine → H+ + Phosphate + Ala-Ala + ADP | cytosol_0 | 6.3.2.4 | RSP_2111 | -